One subsystem of 180332.6 (emmamglass/ProbioticsAndWomensHealth), a genome-scale metabolic model of Robinsoniella peoriensis: 31 reactions and 82 genes.
The model file names no subsystems; reactions are grouped by the subsystem or pathway that their identifiers have in BiGG, VMH, KEGG or MetaCyc, so a group may be only a fragment of its pathway.
The model names genes by KEGG entries, such as cbol:CGC65_12100. These are probably homologs, not this organism's own genes.

1. ATP:oxaloacetate carboxy-lyase (transphosphorylating), EC 4.1.1.49
   ATP + Oxaloacetate <-> ADP + CO2 + Phosphoenolpyruvate  (cytosol)
   Genes: cbol:CGC65_12100 or cmiu:B1H56_12425

2. ATP:pyruvate 2-O-phosphotransferase, EC 2.7.1.40
   ADP + Phosphoenolpyruvate + H+ <-> ATP + Pyruvate  (cytosol)
   Genes: blab:EYS05_16580

3. pyruvate dehydrogenase E1 component alpha subunit, EC 1.2.4.1, 2.2.1.6, 4.1.1.1
   Pyruvate + TPP + H+ -> CO2 + 2-Hydroxyethyl-ThPP  (cytosol)
   Genes: rob:CK5_31310 or glo:Glov_0786 or ccb:Clocel_4174 or dsy:DSY0016 or cso:CLS_14090 or mer:MMINT_12090 or dmi:Desmer_3334

4. pyruvate synthase, EC 1.2.7.-, 1.2.7.1
   CoA + Pyruvate + 2 Oxidizedferredoxin <-> CO2 + Acetyl-CoA + H+ + 2 Reducedferredoxin  (cytosol)
   Genes: bhan:CGC63_11480

5. DIHYDLIPACETRANS-RXN, EC 2.3.1.12
   Dihydrolipoamide + Acetyl-CoA <-> S-Acetyldihydrolipoamide + CoA  (cytosol)
   Genes: pbas:SMSP2_00115

6. (S)-Lactate:NAD+ oxidoreductase, EC 1.1.1.27
   L-Lactate + NAD <-> NADH + Pyruvate + H+  (cytosol)
   Genes: blab:EYS05_08630

7. 14-3-2-protein, EC 4.2.1.11
   2-Phospho-D-glycerate <-> H2O + Phosphoenolpyruvate  (cytosol)
   Genes: lacy:A4V08_08140 or blab:EYS05_12405

8. 3-PGK, EC 2.7.2.3
   3-Phosphoglycerate + ATP <-> 1,3-Bisphospho-D-glycerate + ADP  (cytosol)
   Genes: acac:EYQ97_10675

9. 3-phosphoglyceraldehyde dehydrogenase, EC 1.2.1.12, 1.2.1.59
   NAD + Phosphate + Glyceraldehyde3-phosphate <-> NADH + H+ + 1,3-Bisphospho-D-glycerate  (cytosol)
   Genes: bprl:CL2_29530

10. Aldose 1-epimerase, EC 5.1.3.3
   D-Glucose <-> beta-D-Glucose  (cytosol)
   Genes: synp:Syn7502_02178 or acel:acsn021_10700

11. Glucokinase, EC 2.7.1.1, 2.7.1.2
   ATP + beta-D-Glucose <-> ADP + H+ + beta-D-Glucose 6-phosphate  (cytosol)
   Genes: aqt:FN924_18570 or rgu:A4W93_04245 or bce:BC0441 or kst:KSMBR1_0164 or byl:A4V09_23130 or bprm:CL3_21060 or mas:Mahau_1834 or gym:GYMC10_4090 or myl:C3E77_01360 or bmv:BMASAVP1_A0778 or dth:DICTH_1572 or paen:P40081_06570 or vir:X953_16680 or plw:D5F53_09795 or grc:GI584_20220 or nmk:CHR53_03970 or blab:EYS05_10340 or cbe:Cbei_4565 or chy:CHY_0270 or vil:CFK37_10350 or rdp:RD2015_3675 or lgy:T479_08730 or aon:DEH84_11885

12. Glucose-6-Phosphate Isomerase, EC 5.1.3.15, 5.3.1.9
   D-glucose-6-phosphate <-> beta-D-Glucose 6-phosphate  (cytosol)
   Genes: rgn:RGna_11075

13. Glucose-6-Phosphate Isomerase, EC 5.3.1.9
   beta-D-Glucose 6-phosphate <-> D-fructose-6-phosphate  (cytosol)
   Genes: rgn:RGna_11075

14. Salicin 6-phosphate glucohydrolase, EC 3.2.1.86
   Salicin-6P + H2O <-> Saligenin + beta-D-Glucose 6-phosphate  (cytosol)
   Genes: csh:Closa_3601 or acac:EYQ97_00680 or paef:R50345_26160 or anr:Ana3638_01210 or blab:EYS05_03700

15. Arbutin 6-phosphate glucohydrolase, EC 3.2.1.86
   Arbutin-6P + H2O <-> Quinol + beta-D-Glucose 6-phosphate  (cytosol)
   Genes: csh:Closa_3601 or acac:EYQ97_00680 or paef:R50345_26160 or anr:Ana3638_01210 or blab:EYS05_03700

16. 2-Phospho-D-glycerate 2,3-phosphomutase, EC 5.4.2.1, 5.4.2.11, 5.4.2.12
   3-Phosphoglycerate <-> 2-Phospho-D-glycerate  (cytosol)
   Genes: blau:DQQ01_06245 or bpro:PMF13cell1_00910

17. Alpha-D-Glucose-1-Phosphate Phosphohydrolase, EC 3.1.3.10
   H2O + Glucose-1-phosphate -> Phosphate + ALPHA-D-GLUCOSE  (cytosol)
   Genes: hpk:Hprae_0488

18. ATP:alpha-D-glucose 6-phosphotransferase, EC 2.7.1.1, 2.7.1.2
   ATP + ALPHA-D-GLUCOSE <-> ADP + H+ + 6-O-phosphonato-alpha-D-glucopyranose  (cytosol)
   Genes: aqt:FN924_18570 or rgu:A4W93_04245 or bce:BC0441 or kst:KSMBR1_0164 or byl:A4V09_23130 or bprm:CL3_21060 or mas:Mahau_1834 or gym:GYMC10_4090 or myl:C3E77_01360 or bmv:BMASAVP1_A0778 or dth:DICTH_1572 or paen:P40081_06570 or vir:X953_16680 or plw:D5F53_09795 or grc:GI584_20220 or nmk:CHR53_03970 or blab:EYS05_10340 or cbe:Cbei_4565 or chy:CHY_0270 or vil:CFK37_10350 or rdp:RD2015_3675 or lgy:T479_08730 or aon:DEH84_11885

19. RXN-6182, EC 5.3.1.9
   6-O-phosphonato-alpha-D-glucopyranose <-> 6-O-phosphonato-beta-D-fructofuranose  (cytosol)
   Genes: rgn:RGna_11075

20. 6-phosphofructokinase, EC 2.7.1.11
   ATP + 6-O-phosphonato-beta-D-fructofuranose <-> ADP + H+ + 1,6-di-O-phosphonato-beta-D-fructofuranose  (cytosol)
   Genes: rim:ROI_40970 or rob:CK5_35030 or rob:CK5_22030 or blau:DQQ01_04620

21. 1,6-Diphosphofructose aldolase, EC 4.1.2.13
   1,6-di-O-phosphonato-beta-D-fructofuranose <-> Glycerone-phosphate + Glyceraldehyde3-phosphate  (cytosol)
   Genes: grc:GI584_06280 or rob:CK5_21960 or cbei:LF65_01619 or cbei:LF65_01611 or mas:Mahau_0823 or byl:A4V09_23415 or pgm:PGRAT_23520

22. Triosephosphate Isomerase, EC 5.3.1.1
   Glyceraldehyde3-phosphate <-> Glycerone-phosphate  (cytosol)
   Genes: cbol:CGC65_10415 or dfg:B0537_15135

23. D-fructose 1,6-diphosphatase, EC 3.1.3.11
   H2O + 1,6-di-O-phosphonato-beta-D-fructofuranose <-> Phosphate + 6-O-phosphonato-beta-D-fructofuranose  (cytosol)
   Genes: rix:RO1_05570

24. Protein-N(pai)-phosphohistidine:sugar N(pai)-phosphotransferase, EC 2.7.1.69
   Protein N-pros-phosphohistidine + ALPHA-D-GLUCOSE <-> Protein histidine + 6-O-phosphonato-alpha-D-glucopyranose  (cytosol)
   Genes: anr:Ana3638_00135 or phx:KGNDJEFE_00644

25. Protein-N(pai)-phosphohistidine:sugar N(pai)-phosphotransferase, EC 2.7.1.69
   Salicin + Protein N-pros-phosphohistidine <-> Salicin-6P + Protein histidine  (cytosol)
   Genes: phx:KGNDJEFE_00644

26. Protein-N(pai)-phosphohistidine:sugar N(pai)-phosphotransferase, EC 2.7.1.69
   Ursin + Protein N-pros-phosphohistidine <-> Arbutin-6P + Protein histidine  (cytosol)
   Genes: phx:KGNDJEFE_00644

27. Enzyme N6-(Dihydrolipoyl)Lysine:Nad+ Oxidoreductase; Dihydrolipoyl Dehydrogenase, EC 1.8.1.4
   Dihydrolipoamide-E + NAD <-> Enzyme N6-(lipoyl)lysine + NADH + H+  (cytosol)
   Genes: lacy:A4V08_18425

28. Phosphoglucomutase, EC 5.4.2.2, 5.4.2.5
   Glucose-1-phosphate <-> D-glucose-6-phosphate  (cytosol)
   Genes: salx:SALLE_v1c03860 or ppd:Ppro_2017 or bpro:PMF13cell1_02484

29. Aldehyde Dehydrogenase, Putative (Aldh), EC 1.2.1.3, 1.2.1.5
   Acetaldehyde + H2O + NAD <-> Acetate + NADH + 2 H+  (cytosol)
   Genes: ddh:Desde_0807 or awo:Awo_c33720

30. ALCOHOL-DEHYDROG-RXN, EC 1.1.1.1, 1.1.1.71
   Ethanol + NAD <-> NADH + H+ + Acetaldehyde  (cytosol)
   Genes: fsu:Fisuc_1458 or sbu:SpiBuddy_2716 or csci:HDCHBGLK_00499 or str:Sterm_3781 or tma:TM0111 or llm:llmg_0955 or bpw:WESB_2104 or ock:EXM22_12425

31. ALCD2y, EC 1.1.1.2, 1.1.1.71
   NADPH + H+ + Acetaldehyde <-> NADP + Ethanol  (cytosol)
   Genes: rgn:RGna_15205

Subsystem: Glycolysis / Gluconeogenesis